One subsystem of Bifidobacterium longum longum CCUG 52486 (cgj-tang/MAMBO_MCMC_run), a genome-scale metabolic model of Bifidobacterium longum: 4 reactions and 7 genes.
The model file names no subsystems; reactions are grouped by the subsystem or pathway that their identifiers have in BiGG, VMH, KEGG or MetaCyc, so a group may be only a fragment of its pathway.

- ATP + L-glutamate(1-) + Ammonium -> ADP + L-glutamine + proton + hydrogenphosphate in the cytosol. glutamine synthetase (EC 6.3.1.2), encoded by 537937.5.peg.1345 [g217] or 537937.5.peg.60 [g218].
- 2 L-glutamate(1-) + Nicotinamide adenine dinucleotide phosphate <-> 2-Oxoglutarate + L-glutamine + proton + Nicotinamide adenine dinucleotide phosphate - reduced in the cytosol. L-Glutamate:NADP+ oxidoreductase (transaminating) (EC 1.4.1.13), encoded by 0000000.0.peg.1130 [g224] and 0000000.0.peg.1131 [g225].
- L-glutamate(1-) + Water + Nicotinamide adenine dinucleotide phosphate <-> 2-Oxoglutarate + proton + Nicotinamide adenine dinucleotide phosphate - reduced + Ammonium in the cytosol. glutamate dehydrogenase (NADP) (EC 1.4.1.4), encoded by 537937.5.peg.617 [g223].
- 2-Oxoglutarate + L-glutamine + proton + Nicotinamide adenine dinucleotide phosphate - reduced -> 2 L-glutamate(1-) + Nicotinamide adenine dinucleotide phosphate in the cytosol. glutamate synthase (NADPH) (EC 1.4.1.13), encoded by 537937.5.peg.1130 [g228] and 537937.5.peg.1131 [g229].

Subsystem: Glutamate metabolism